Methionine and cysteine metabolism in Mycobacterium abscessus 6G 0212
Subsystem of AGORA2 Mycobacterium abscessus 6G 0212, a genome-scale metabolic model of Mycobacterium abscessus 6G 0212, version 2.01. It holds 17 reactions and 23 genes.
Reactions are grouped by the subsystem they have in other AGORA2 strains.

- 5 Methyltetrahydropteroyltri L glutamate + S-Adenosyl-L-homocysteine + H+ ⇌ S-Adenosyl-L-methionine + Tetrahydropteroyltri L glutamate in the cytoplasm. Methyltransferase (EC 2.1.1.-), encoded by HJ90_RS01815.
- S-Adenosyl-L-homocysteine + H2O ⇌ Adenosine + L-homocysteine in the cytoplasm. Adenosylhomocysteinase (EC 3.3.1.1), encoded by HJ90_RS06915.
- O-Acetyl-L-homoserine + Reduced thioredoxin + thiosulfate(2-) ⇌ Acetate + H+ + L-homocysteine + Sulfite + Oxidized thioredoxin in the cytoplasm. O-Acetyl-L-homoserine acetate-lyase (EC 2.5.1.49), encoded by HJ90_RS06465 or HJ90_RS03710.
- O-Acetyl-L-serine + Reduced thioredoxin + thiosulfate(2-) ⇌ Acetate + L-cysteine + H+ + Sulfite + Oxidized thioredoxin in the cytoplasm. cysteine synthase (Thiosulfate) (EC 2.5.1.47), encoded by HJ90_RS18230 or HJ90_RS22620 or HJ90_RS00010.
- L-cysteine + H2O → Hydrogen sulfide + Ammonium + Pyruvate in the cytoplasm. Cysteine Desulfhydrase (EC 4.4.1.1), encoded by HJ90_RS08470 or HJ90_RS18595.
- O-Acetyl-L-homoserine + Hydrogen sulfide → Acetate + H+ + L-homocysteine in the cytoplasm. O-acetylhomoserine (thiol)-lyase (EC 2.5.1.49), encoded by 1001739.3.3760.peg or 1001739.3.4324.peg.
- L-homocysteine + L-serine → L-cystathionine + H2O in the cytoplasm. Cystathionine Beta-Synthase (EC 4.2.1.22), encoded by 1001739.3.1246_8.peg or 1001739.3.1528_7.peg or 1001739.3.363_7.peg or 1001739.3.413_5.peg or 1001739.3.5107_5.peg.
- L-cystathionine + H2O → 2-Oxobutanoate + L-cysteine + Ammonium in the cytoplasm. Cystathionine G-Lyase (EC 4.4.1.1), encoded by HJ90_RS18595 or HJ90_RS08470.
- 5-Methyltetrahydrofolate + L-homocysteine → H+ + L-methionine + 5,6,7,8-Tetrahydrofolate in the cytoplasm. Methionine Synthase (EC 2.1.1.13), encoded by 1001739.3.2179.peg.
- ATP + H2O + L-methionine → S-Adenosyl-L-methionine + phosphate + Diphosphate in the cytoplasm. Methionine Adenosyltransferase (EC 2.5.1.6), encoded by HJ90_RS10790.
- L-Methionine Sulfoxide + Reduced thioredoxin ⇌ H2O + L-methionine + Oxidized thioredoxin in the cytoplasm. L-methionine-S-oxide reductase, reversible (EC 1.8.4.13, 1.8.4.14), encoded by HJ90_RS24230.
- 5 Methyltetrahydropteroyltri L glutamate + L-homocysteine → L-methionine + Tetrahydropteroyltri L glutamate in the cytoplasm. 5 methyltetrahydropteroyltriglutamate homocysteine S methyltransferase (EC 2.1.1.14), encoded by 1001739.3.4713_18.peg.
- O-Acetyl-L-serine + Hydrogen sulfide → Acetate + L-cysteine + H+ in the cytoplasm. cysteine synthase (EC 2.5.1.47), encoded by 1001739.3.1246_8.peg or 1001739.3.1528_7.peg or 1001739.3.363_7.peg or 1001739.3.413_5.peg or 1001739.3.5107_5.peg.
- Hydrogen sulfide + O-Succinyl-L-homoserine → H+ + L-homocysteine + Succinate in the cytoplasm. O-succinylhomoserine lyase (H2S), irreversible (EC 4.2.99.9), encoded by HJ90_RS03710 or HJ90_RS06465.
- Acetyl-CoA + L-homoserine ⇌ O-Acetyl-L-homoserine + CoA in the cytoplasm. homoserine O-trans-acetylase (EC 2.3.1.31), encoded by 1001739.3.3761.peg.
- Phosphoadenosine phosphosulfate + Reduced thioredoxin → 2 H+ + adenosine 3,5-bismonophosphate(4-) + Sulfite + Oxidized thioredoxin in the cytoplasm. RE3009C, encoded by HJ90_RS16295 and HJ90_RS16295.
- Acetyl-CoA + L-serine → O-Acetyl-L-serine + CoA in the cytoplasm. Serine acetyltransferase (EC 2.3.1.30), encoded by 1001739.3.3447_4.peg.

Genes: HJ90_RS01815, HJ90_RS06915, 1001739.3.3760.peg, 1001739.3.4324.peg, HJ90_RS06465, HJ90_RS03710, HJ90_RS08470, HJ90_RS18595, 1001739.3.1246_8.peg, 1001739.3.1528_7.peg, 1001739.3.363_7.peg, 1001739.3.413_5.peg, 1001739.3.5107_5.peg, HJ90_RS18230, HJ90_RS22620, HJ90_RS00010, 1001739.3.3761.peg, HJ90_RS10790, 1001739.3.2179.peg, HJ90_RS24230, 1001739.3.4713_18.peg, HJ90_RS16295, 1001739.3.3447_4.peg